PWY1 in an organism or community that the file does not name
Subsystem of agita_genomic (mishakula-group/Dechloromonas_agitata_GSM), a genome-scale metabolic model of an organism or community that the file does not name. It holds 3 reactions and 2 genes.

- 4 H+-c0 + O2-c0 + 4 Cytochrome c2+-c0 => 2 H2O-c0 + 4 Cytochrome c3+-c0 in the cytosol. Ferrocytochrome-c:oxygen oxidoreductase (EC 1.9.3.1), encoded by NZ_KI912532_1_220454_219897 and NZ_KI912532_1_221964_220603.
- 6 H+-c0 [cytosol] + 0.5 O2-c0 [cytosol] + 2 Cytochrome c2+-c0 [cytosol] => H2O-c0 [cytosol] + 2 Cytochrome c3+-c0 [cytosol] + 4 H+-e0 [extracellular]. cytochrome-c oxidase (H+/e- = 2) (EC 1.9.3.1), encoded by NZ_KI912532_1_220454_219897 and NZ_KI912532_1_221964_220603.
- 4 H+-c0 [cytosol] + 0.5 O2-c0 [cytosol] + 2 Cytochrome c2+-c0 [cytosol] => H2O-c0 [cytosol] + 2 Cytochrome c3+-c0 [cytosol] + 2 H+-e0 [extracellular]. cytochrome-c oxidase (2 protons translocated) (EC 1.9.3.1), encoded by NZ_KI912532_1_220454_219897 and NZ_KI912532_1_221964_220603.